SGB_006 (petemeng/metagenomics-best-practices): lactate biosynthesis (archaea)
Organism: an organism or community that the file does not name
3 reactions and 6 genes.

1. Pyruvaldehyde:NAD+ oxidoreductase (rxn00149_c0), EC 1.2.1.22
   H2O + NAD + 2-Oxopropanal -> 2 H+ + Pyruvate + NADH  (cytosol)
   Genes: SGB_006__k141_14579_1 or SGB_006__k141_37182_3 or SGB_006__k141_39141_5 or SGB_006__k141_42288_2

2. L-Fuculose-1-phosphate lactaldehyde-lyase (rxn01620_c0), EC 4.1.2.17
   L-Fuculose1-phosphate <-> Glycerone-phosphate + L-Lactaldehyde  (cytosol)
   Genes: SGB_006__k141_43377_1 or SGB_006__k141_43756_3

3. (S)-lactaldehyde:NAD+ oxidoreductase (rxn01053_c0), EC 1.2.1.21
   H2O + NAD + L-Lactaldehyde -> 2 H+ + NADH + L-Lactate  (cytosol)
   Genes: SGB_006__k141_14579_1 or SGB_006__k141_37182_3 or SGB_006__k141_39141_5 or SGB_006__k141_42288_2